Fatty acid biosynthesis in Lactobacillus delbrueckii subsp. lactis DSM 20072
Subsystem of Lactobacillus delbrueckii subsp. lactis DSM 20072 (Tjmoutinho/Lactobacillus), a genome-scale metabolic model of Lactobacillus delbrueckii subsp. lactis DSM 20072. It holds 18 reactions and 4 genes.
The model file names no subsystems; reactions are grouped by the subsystem or pathway that their identifiers have in BiGG, VMH, KEGG or MetaCyc, so a group may be only a fragment of its pathway.

- NADH + 2 H+ + (2E)-Dodecenoyl-[acp] -> NAD + Dodecanoyl-ACP in the cytosol. Dodecanoyl-[acyl-carrier protein]:malonyl-CoA C-acyltransferase(decarboxylating, oxoacyl- and enoyl-reducing) (EC 1.3.1.9, 2.3.1.86), encoded by 888027_._8_._peg_._1195.
- Dodecanoyl-ACP + Malonyl-acyl-carrierprotein- -> CO2 + 3-oxotetradecanoyl-acp + ACP in the cytosol. dodecanoyl-[acyl-carrier-protein]:malonyl-[acyl-carrier-protein] C-acyltransferase (decarboxylating) (EC 2.3.1.179, 2.3.1.180, 2.3.1.41), encoded by 888027_._8_._peg_._1184 and 888027_._8_._peg_._1189.
- CoA + H+ + hexadecanoyl-acp <-> Palmitoyl-CoA + ACP in the cytosol. [Acyl-carrier-protein] acetyltransferase, encoded by 888027_._8_._peg_._1187.
- H+ + Malonyl-CoA + ACP <-> CoA + Malonyl-acyl-carrierprotein- in the cytosol. Malonyl-CoA:[acyl-carrier-protein] S-malonyltransferase (EC 2.3.1.39, 2.3.1.85, 2.3.1.86), encoded by 888027_._8_._peg_._1187.
- Butyryl-ACP + Malonyl-acyl-carrierprotein- -> CO2 + 3-Oxohexanoyl-[acp] + ACP in the cytosol. butyryl-[acyl-carrier protein]:malonyl-[acyl-carrier-protein] C-acyltransferase (decarboxylating) (EC 2.3.1.179, 2.3.1.180, 2.3.1.41), encoded by 888027_._8_._peg_._1184 and 888027_._8_._peg_._1189.
- Acetyl-CoA + ACP <-> CoA + Acetyl-ACP in the cytosol. acetyl-CoA:[acyl-carrier-protein] S-acetyltransferase (EC 2.3.1.179, 2.3.1.180, 2.3.1.38), encoded by 888027_._8_._peg_._1184 and 888027_._8_._peg_._1189.
- Malonyl-acyl-carrierprotein- + Acetyl-ACP -> CO2 + Acetoacetyl-ACP + ACP in the cytosol. Acyl-[acyl-carrier-protein]:malonyl-[acyl-carrier-protein] C-acyltransferase (decarboxylating) (EC 2.3.1.179, 2.3.1.180, 2.3.1.41), encoded by 888027_._8_._peg_._1184 and 888027_._8_._peg_._1189.
- H+ + Hexanoyl-ACP + Malonyl-acyl-carrierprotein- -> CO2 + 3-oxooctanoyl-acp + ACP in the cytosol. hexanoyl-[acyl-carrier protein]:malonyl-[acyl-carrier-protein] C-acyltransferase (decarboxylating) (EC 2.3.1.179, 2.3.1.180, 2.3.1.41), encoded by 888027_._8_._peg_._1184 and 888027_._8_._peg_._1189.
- Decanoyl-ACP + Malonyl-acyl-carrierprotein- -> CO2 + 3-oxododecanoyl-acp + ACP in the cytosol. Decanoyl-[acyl-carrier protein]:malonyl-[acyl-carrier-protein] C-acyltransferase (decarboxylating) (EC 2.3.1.179, 2.3.1.180, 2.3.1.41), encoded by 888027_._8_._peg_._1184 and 888027_._8_._peg_._1189.
- Myristoyl-ACP + Malonyl-acyl-carrierprotein- -> CO2 + 3-oxohexadecanoyl-acp + ACP in the cytosol. Tetradecanoyl-[acyl-carrier protein]:malonyl-[acyl-carrier-protein] C-acyltransferase (decarboxylating) (EC 2.3.1.179, 2.3.1.180, 2.3.1.41), encoded by 888027_._8_._peg_._1184 and 888027_._8_._peg_._1189.
- Octanoyl-ACP + Malonyl-acyl-carrierprotein- -> CO2 + 3-oxodecanoyl-acp + ACP in the cytosol. Octanoyl-[acyl-carrier protein]:malonyl-[acyl-carrier-protein] C-acyltransferase (decarboxylating) (EC 2.3.1.179, 2.3.1.180, 2.3.1.41), encoded by 888027_._8_._peg_._1184 and 888027_._8_._peg_._1189.
- NADH + 2 H+ + (2E)-Decenoyl-[acp] -> NAD + Decanoyl-ACP in the cytosol. Decanoyl-[acyl-carrier protein]:malonyl-CoA C-acyltransferase(decarboxylating, oxoacyl- and enoyl-reducing) (EC 1.3.1.9, 2.3.1.86), encoded by 888027_._8_._peg_._1195.
- NADH + 2 H+ + But-2-enoyl-[acyl-carrier protein] -> NAD + Butyryl-ACP in the cytosol. Butyryl-[acyl-carrier protein]:malonyl-CoA C-acyltransferase(decarboxylating, oxoacyl- and enoyl-reducing) (EC 1.3.1.9, 2.3.1.86), encoded by 888027_._8_._peg_._1195.
- NADH + H+ + (2E)-Octadecenoyl-[acp] <-> NAD + Stearoyl-[acyl-carrier protein] in the cytosol. rxn07579 (EC 1.3.1.-, 1.3.1.9), encoded by 888027_._8_._peg_._1195.
- NADH + H+ + (2E)-Octenoyl-[acp] -> NAD + Octanoyl-ACP in the cytosol. Octanoyl-[acyl-carrier protein]:malonyl-CoA C-acyltransferase(decarboxylating, oxoacyl- and enoyl-reducing) (EC 1.3.1.9, 2.3.1.86), encoded by 888027_._8_._peg_._1195.
- NADH + H+ + (2E)-Hexadecenoyl-[acp] -> NAD + hexadecanoyl-acp in the cytosol. Hexadecanoyl-[acyl-carrier protein]:malonyl-CoA C-acyltransferase(decarboxylating, oxoacyl- and enoyl-reducing) (EC 1.3.1.9, 2.3.1.86), encoded by 888027_._8_._peg_._1195.
- NADH + 2 H+ + (2E)-Tetradecenoyl-[acp] -> NAD + Myristoyl-ACP in the cytosol. Tetradecanoyl-[acyl-carrier protein]:malonyl-CoA C-acyltransferase(decarboxylating, oxoacyl- and enoyl-reducing) (EC 1.3.1.9, 2.3.1.86), encoded by 888027_._8_._peg_._1195.
- NADH + H+ + (2E)-Hexenoyl-[acp] -> NAD + Hexanoyl-ACP in the cytosol. Hexanoyl-[acyl-carrier protein]:malonyl-CoA C-acyltransferase(decarboxylating, oxoacyl- and enoyl-reducing) (EC 1.3.1.9, 2.3.1.86), encoded by 888027_._8_._peg_._1195.

Genes: 888027_._8_._peg_._1184, 888027_._8_._peg_._1189, 888027_._8_._peg_._1195, 888027_._8_._peg_._1187